Sphingomonas sp. Leaf257 (dtriadis/ModelSEEDpy): Peptidoglycan biosynthesis
Organism: Sphingomonas sp. Leaf257
7 reactions and 6 genes.
The model file names no subsystems; reactions are grouped by the subsystem or pathway that their identifiers have in BiGG, VMH, KEGG or MetaCyc, so a group may be only a fragment of its pathway.

reaction | equation | compartment | EC | gene rule | PMID
UDP-N-acetylmuramoyl-L-alanyl-D-glutamyl-L-lysine:alanyl-D-alanine | ATP + Ala-Ala + UDP-N-acetylmuramoyl-L-alanyl-gamma-D-glutamyl-L-lysine => ADP + Phosphate + H+ + UDPMurAc(oyl-L-Ala-D-gamma-Glu-L-Lys-D-Ala-D-Ala) | cytosol | 6.3.2.10 | ASF14_RS08915 | -
UDPMurAc(oyl-L-Ala-D-gamma-Glu-L-Lys-D-Ala-D-Ala):undecaprenyl-phosphate phospho-N-acetylmuramoyl-pentapeptide-transferase | Undecaprenylphosphate + UDPMurAc(oyl-L-Ala-D-gamma-Glu-L-Lys-D-Ala-D-Ala) <=> UMP + MurAc(oyl-L-Ala-D-gamma-Glu-L-Lys-D-Ala-D-Ala)-diphospho- undecaprenol | cytosol | 2.7.8.13 | ASF14_RS08910 | -
UDP-N-acetylmuramoyl-L-alanyl-gamma-D-glutamyl-meso-2,6-diaminopimeloyl-D-alanyl-D-alanine:undecaprenyl-phosphate phospho-N-acetylmuramoyl-pentapeptide-transferase | Undecaprenylphosphate + UDP-N-acetylmuramoyl-L-alanyl-D-glutamyl-6-carboxy-L-lysyl-D-alanyl- D-alanine <=> UMP + Undecaprenyl-diphospho-N-acetylmuramoyl-L-alanyl-D-glutamyl-meso-2-6-diaminopimeloyl-D-alanyl-D-alanine | cytosol | 2.7.8.13 | ASF14_RS08910 | -
UDP-N-acetyl-D-glucosamine:undecaprenyl-diphospho-N-acetylmuramoyl-L-alanyl-gamma-D-glutamyl-meso-2,6-diaminopimeloyl-D-alanyl-D-alanine 4-beta-N-acetylglucosaminlytransferase | UDP-N-acetylglucosamine + Undecaprenyl-diphospho-N-acetylmuramoyl-L-alanyl-D-glutamyl-meso-2-6-diaminopimeloyl-D-alanyl-D-alanine <=> UDP + Undecaprenyl-diphospho-N-acetylmuramoyl--N-acetylglucosamine-L-ala-D-glu-meso-2-6-diaminopimeloyl-D-ala-D-ala | cytosol | 2.4.1.227 | ASF14_RS08895 | -
UDP-N-acetyl-D-glucosamine:N-acetyl-alpha-D-muramyl(oyl-L-Ala-gamma-D-Glu-L-Lys-D-Ala-D-Ala)-diphosphoundecaprenol 4-beta-N-acetylglucosaminlytransferase | UDP-N-acetylglucosamine + MurAc(oyl-L-Ala-D-gamma-Glu-L-Lys-D-Ala-D-Ala)-diphospho- undecaprenol <=> UDP + Undecaprenyl-diphospho-N-acetylmuramoyl-(N-acetylglucosamine)-L-alanyl-gamma-D-glutamyl-L-lysyl-D-alanyl-D-alanine | cytosol | 2.4.1.227 | ASF14_RS08895 | -
Undecaprenyl-diphospho-N-acetylmuramoyl-(N-acetylglucosamine)-L-alanyl-gamma-D-glutamyl-L-lysyl-D-alanyl-D-alanine:ammonia ligase (ADP-forming) | ATP + NH3 + Undecaprenyl-diphospho-N-acetylmuramoyl-(N-acetylglucosamine)-L-alanyl-gamma-D-glutamyl-L-lysyl-D-alanyl-D-alanine => ADP + Phosphate + H+ + Undecaprenyl-diphospho-N-acetylmuramoyl-(N-acetylglucosamine)-L-alanyl-D-isoglutaminyl-L-lysyl-D-alanyl-D-alanine | cytosol | 6.3.5.- | ASF14_RS19640 | -
Undecaprenyl-diphosphate phosphohydrolase | H2O + Bactoprenyl diphosphate => Phosphate + 2 H+ + Undecaprenylphosphate | cytosol | 3.6.1.27 | ASF14_RS01570 or ASF14_RS04805 | -